Histidine metabolism - Flavobacterium psychrophilum V3-5
KEGG pathway fpv00340
Organism: Flavobacterium psychrophilum V3-5 (Prokaryotes > Bacteria > Bacteroidota > Flavobacterium)
Projected from a reference pathway through KEGG orthologs, so not all of it need apply to this organism.
Class: Metabolism > Amino acid metabolism

Histidine biosynthesis, PRPP => histidine (module M00026, complete in this genome)
1) 5-Phospho-alpha-D-ribose 1-diphosphate <=> 1-(5-Phospho-D-ribosyl)-ATP. 1-(5-Phospho-D-ribosyl)-ATP + Diphosphate <=> ATP + 5-Phospho-alpha-D-ribose 1-diphosphate (R01071, EC 2.4.2.17). Catalysed by ATP phosphoribosyltransferase: IA03_04510.
2) 1-(5-Phospho-D-ribosyl)-ATP => Phosphoribosyl-AMP. 1-(5-Phospho-D-ribosyl)-ATP + H2O <=> Phosphoribosyl-AMP + Diphosphate (R04035, EC 3.6.1.31). Catalysed by phosphoribosyl-AMP cyclohydrolase / phosphoribosyl-ATP pyrophosphohydrolase: IA03_04475.
3) Phosphoribosyl-AMP => 5-(5-Phospho-D-ribosylaminoformimino)-1-(5-phosphoribosyl)-imidazole-4-carboxamide. Phosphoribosyl-AMP + H2O <=> 5-(5-Phospho-D-ribosylaminoformimino)-1-(5-phosphoribosyl)-imidazole-4-carboxamide (R04037, EC 3.5.4.19). Catalysed by phosphoribosyl-AMP cyclohydrolase / phosphoribosyl-ATP pyrophosphohydrolase: IA03_04475.
4) 5-(5-Phospho-D-ribosylaminoformimino)-1-(5-phosphoribosyl)-imidazole-4-carboxamide <=> N-(5'-Phospho-D-1'-ribulosylformimino)-5-amino-1-(5''-phospho-D-ribosyl)-4-imidazolecarboxamide (R04640, EC 5.3.1.16). Catalysed by phosphoribosylformimino-5-aminoimidazole carboxamide ribotide isomerase: IA03_04485.
5) N-(5'-Phospho-D-1'-ribulosylformimino)-5-amino-1-(5''-phospho-D-ribosyl)-4-imidazolecarboxamide => D-erythro-1-(Imidazol-4-yl)glycerol 3-phosphate. N-(5'-Phospho-D-1'-ribulosylformimino)-5-amino-1-(5''-phospho-D-ribosyl)-4-imidazolecarboxamide + L-Glutamine <=> D-erythro-1-(Imidazol-4-yl)glycerol 3-phosphate + 1-(5'-Phosphoribosyl)-5-amino-4-imidazolecarboxamide + L-Glutamate (R04558, EC 4.3.2.10). Catalysed by imidazole glycerol-phosphate synthase subunit HisF: IA03_04480; imidazole glycerol-phosphate synthase subunit HisH: IA03_04490.
6) D-erythro-1-(Imidazol-4-yl)glycerol 3-phosphate => 3-(Imidazol-4-yl)-2-oxopropyl phosphate. D-erythro-1-(Imidazol-4-yl)glycerol 3-phosphate <=> 3-(Imidazol-4-yl)-2-oxopropyl phosphate + H2O (R03457, EC 4.2.1.19). Catalysed by imidazoleglycerol-phosphate dehydratase / histidinol-phosphatase: IA03_04495.
7) 3-(Imidazol-4-yl)-2-oxopropyl phosphate <=> L-Histidinol phosphate. L-Histidinol phosphate + 2-Oxoglutarate <=> 3-(Imidazol-4-yl)-2-oxopropyl phosphate + L-Glutamate (R03243, EC 2.6.1.9). Catalysed by histidinol-phosphate aminotransferase: IA03_04500.
8) L-Histidinol phosphate => L-Histidinol. L-Histidinol phosphate + H2O <=> L-Histidinol + Orthophosphate (R03013, EC 3.1.3.15). Catalysed by imidazoleglycerol-phosphate dehydratase / histidinol-phosphatase: IA03_04495.
9) L-Histidinol => L-Histidinal. L-Histidinol + NAD+ <=> L-Histidinal + NADH + H+ (R03012, EC 1.1.1.23). Catalysed by histidinol dehydrogenase: IA03_04505.
10) L-Histidinal => L-Histidine. L-Histidinal + H2O + NAD+ <=> L-Histidine + NADH + H+ (R01163, EC 1.1.1.23). Catalysed by histidinol dehydrogenase: IA03_04505.

Histidine degradation, histidine => N-formiminoglutamate => glutamate (module M00045, complete in this genome)
1) L-Histidine => Urocanate. L-Histidine <=> Urocanate + Ammonia (R01168, EC 4.3.1.3). Catalysed by histidine ammonia-lyase: IA03_03900, IA03_11315.
2) Urocanate => 4-Imidazolone-5-propanoate. 4-Imidazolone-5-propanoate <=> Urocanate + H2O (R02914, EC 4.2.1.49). Catalysed by urocanate hydratase: IA03_09580.
3) 4-Imidazolone-5-propanoate => N-Formimino-L-glutamate. 4-Imidazolone-5-propanoate + H2O <=> N-Formimino-L-glutamate (R02288, EC 3.5.2.7). Catalysed by imidazolonepropionase: IA03_08640.
4) N-Formimino-L-glutamate => N-Formyl-L-glutamate. Reaction R02286. No gene is listed for this step.
5) N-Formyl-L-glutamate => L-Glutamate. Reaction R00525. No gene is listed for this step.
- Alternative to steps 4-5: N-Formimino-L-glutamate => L-Glutamate. N-Formimino-L-glutamate + H2O <=> L-Glutamate + Formamide (R02285, EC 3.5.3.8). Catalysed by formiminoglutamase: IA03_08235.

Further reactions
- Imidazole-4-acetaldehyde => Imidazole-4-acetate. Imidazole-4-acetaldehyde + NAD+ + H2O <=> Imidazole-4-acetate + NADH + H+ (R04065, EC 1.2.1.3). Catalysed by aldehyde dehydrogenase (NAD+): IA03_04170.

Modules complete in this genome
- Histidine biosynthesis, PRPP => histidine (M00026)
- Histidine degradation, histidine => N-formiminoglutamate => glutamate (M00045)
